Phosphatidylcholine Biosynthesis PC(22:0/20:0) (PW132828)

Organism: Mus musculus
Category: Metabolic
Propagated by homology from PW015678

Reactions among these elements
1. Ethanolamine + Adenosine triphosphate => O-Phosphoethanolamine + Adenosine diphosphate + Hydrogen Ion; catalyst: Choline/ethanolamine kinase (Chka)
2. Cytidine triphosphate + O-Phosphoethanolamine => Pyrophosphate + CDP-ethanolamine; catalyst: Ethanolamine-phosphate cytidylyltransferase (Pcyt2)
3. CDP-ethanolamine + DG(22:0/20:0/0:0) => Cytidine monophosphate + PE(22:0/20:0); catalyst: Choline/ethanolaminephosphotransferase
4. S-Adenosylmethionine + PE(22:0/20:0) => S-Adenosylhomocysteine + PE-NMe(22:0/20:0); catalyst: Phosphatidylethanolamine N-methyltransferase
5. PE-NMe(22:0/20:0) + S-Adenosylmethionine => PE-NMe2(22:0/20:0) + S-Adenosylhomocysteine; catalyst: Phosphatidylethanolamine N-methyltransferase
6. S-Adenosylmethionine + PE-NMe2(22:0/20:0) => S-Adenosylhomocysteine + PC(22:0/20:0); catalyst: Phosphatidylethanolamine N-methyltransferase
7. Choline + Adenosine triphosphate => Phosphorylcholine + Adenosine diphosphate; catalyst: Choline/ethanolamine kinase (Chka)
8. Phosphorylcholine + Cytidine triphosphate + Hydrogen Ion => CDP-Choline + Pyrophosphate; catalyst: Choline-phosphate cytidylyltransferase (Pcyt1a)
9. CDP-Choline + DG(22:0/20:0/0:0) => Cytidine monophosphate + Hydrogen Ion + PC(22:0/20:0); catalyst: Choline/ethanolaminephosphotransferase
10. PS(22:0/20:0) => PE(22:0/20:0) + Carbon dioxide; catalyst: Phosphatidylserine decarboxylase

Proteins
Ethanolamine-phosphate cytidylyltransferase (Pcyt2, Q922E4); Phosphatidylethanolamine N-methyltransferase (Pemt, Q61907); Phosphatidylethanolamine N-methyltransferase (Pemt, Q8R0I1); Choline-phosphate cytidylyltransferase; Choline/ethanolamine kinase; Choline/EthanolaminePhosphoTransferase

Genes in the diagram
Chka, Cept1

Metabolites
Adenosine diphosphate; Adenosine triphosphate; Carbon dioxide; CDP-Choline; CDP-ethanolamine; Choline; Cytidine monophosphate; Cytidine triphosphate; DG(22:0/20:0/0:0); Ethanolamine; Hydrogen Ion; O-Phosphoethanolamine; PC(22:0/20:0); PE(22:0/20:0); PE-NMe(22:0/20:0); PE-NMe2(22:0/20:0); Phosphorylcholine; PS(22:0/20:0); Pyrophosphate; S-Adenosylhomocysteine; S-Adenosylmethionine

Summary
Phosphatidylcholines (PC) are a class of phospholipids that incorporate a phosphocholine headgroup into a diacylglycerol backbone. They are the most abundant phospholipid in eukaryotic cell membranes and has both structural and signalling roles. In eukaryotes, there exist two phosphatidylcholine biosynthesis pathways: the Kennedy pathway and the methylation pathway. The Kennedy pathway begins with the direct phosphorylation of free choline into phosphocholine followed by conversion into CDP-choline and subsequently phosphatidylcholine. It is the major synthesis route in animals. The methylation pathway involves the 3 successive methylations of phosphatidylethanolamine to form phosphatidylcholine. The first reaction of the Kennedy pathway involves the cytosol-localized enzyme choline/ethanolamine kinase catalyzing the conversion of choline into phosphocholine. Second, choline-phosphate cytidylyltransferase, localized to the endoplasmic reticulum membrane, catalyzes the conversion of phosphocholine to CDP-choline. Last, choline/ethanolaminephosphotransferase catalyzes phosphatidylcholine biosynthesis from CDP-choline. It requires either magnesium or manganese ions as cofactors. A parallel Kennedy pathway forms phosphatidylethanolamine from ethanolamine - the only difference being a different enzyme, ethanolamine-phosphate cytidylyltransferase, catalyzing the second step. Phosphatidylethanolamine is also synthesized from phosphatidylserine in the mitochondrial membrane by phosphatidylserine decarboxylase. Phosphatidylethanolamine funnels into the methylation pathway in which phosphatidylethanolamine N-methyltransferase (PEMT) then catalyzes three sequential N-methylation steps to convert phosphatidylethanolamine to phosphatidylcholine. PEMT uses S-adenosyl-L-methionine as a methyl donor.